106588.0 (lanl/friendlyNets): Butanoate metabolism
Organism: Pseudoflavonifractor capillosus
3 reactions and 4 genes.
The model file names no subsystems; reactions are grouped by the subsystem or pathway that their identifiers have in BiGG, VMH, KEGG or MetaCyc, so a group may be only a fragment of its pathway.

- Butanal + NADH + H+ ⇌ n-Butanol + NAD in the cytosol. rxn02527 (EC 1.1.1.-), encoded by MBM6682041.1 or MBM6681856.1.
- ATP + CoA + Acetoacetate → PPi + AMP + H+ + Acetoacetyl-CoA in the cytosol. Acetoacetate:CoA ligase (AMP-forming) (EC 6.2.1.16), encoded by MBM6681162.1.
- Phosphate + Butyryl-CoA ⇌ Butanoylphosphate + CoA in the cytosol. butanoyl-CoA:phosphate butanoyltransferase (EC 2.3.1.19), encoded by MBM6679627.1.

Genes: MBM6682041.1, MBM6681856.1, MBM6681162.1, MBM6679627.1